AGORA2 Pseudomonas aeruginosa MSH 10: Glutamate metabolism
Organism: Pseudomonas aeruginosa MSH 10
15 reactions and 18 genes.
Reactions are grouped by the subsystem they have in other AGORA2 strains.

- D-Glutamate <-> 5-Oxo-D-proline + H2O in the cytoplasm. D-Glutamate hydro-lyase (cyclizing), encoded by L346_RS12335.
- D-Glutamate + H2O + O2 -> 2-Oxoglutarate + Hydrogen peroxide + Ammonium in the cytoplasm. D-Glutamate(D-aspartate):oxygen oxidoreductase (deaminating), encoded by WP_003451144.1.
- 4-Aminobutanoate + 2-Oxoglutarate -> L-glutamate + Succinic semialdehyde in the cytoplasm. 4-aminobutyrate transaminase (EC 2.6.1.19), encoded by L346_RS27590.
- 2-Oxoglutarate + L-alanine <-> L-glutamate + Pyruvate in the cytoplasm. L-Alanine Transaminase (EC 2.6.1.2), encoded by 1331059.3.1503.peg.
- ATP + L-glutamate + H+ <-> ADP + L-Glutamyl 1-phosphate in the cytoplasm. ATP:L-glutamate 1-phosphotransferase, encoded by WP_003084960.1 or L346_RS26150.
- ATP + L-glutamate + Ammonium -> ADP + L-glutamine + H+ + phosphate in the cytoplasm. Glutamine Synthetase (EC 6.3.1.2), encoded by 1331059.3.5055_18.peg.
- L-glutamine + H2O -> L-glutamate + Ammonium in the cytoplasm. glutaminase (EC 1.4.1.13, 1.4.7.1, 3.5.1.2, 3.5.1.38, 4.3.3.6, 6.3.4.2, 6.3.5.2, 6.3.5.4, 6.3.5.5), encoded by 1331059.3.2918.peg.
- L-glutamate + H+ -> 4-Aminobutanoate + CO2 in the cytoplasm. Glutamate Decarboxylase (EC 4.1.1.15), encoded by WP_003095365.1.
- L-glutamate + H2O + NAD+ -> 2-Oxoglutarate + H+ + NADH + Ammonium in the cytoplasm. glutamate dehydrogenase (NAD) (EC 1.4.1.4), encoded by 1331059.3.1249_7.peg.
- L-glutamate + H2O + NADP+ <-> 2-Oxoglutarate + H+ + NADPH + Ammonium in the cytoplasm. glutamate dehydrogenase (NADP) (EC 1.4.1.4), encoded by 1331059.3.5631_8.peg.
- 2 L-glutamate + NADP+ <-> 2-Oxoglutarate + L-glutamine + H+ + NADPH in the cytoplasm. L-Glutamate:NADP+ oxidoreductase (transaminating) (EC 1.4.1.13), encoded by L346_RS31620 and (L346_RS31615 or L346_RS07900).
- 2-Oxoglutarate + L-glutamine + H+ + NADH -> 2 L-glutamate + NAD+ in the cytoplasm. glutamate synthase (NADH2) (EC 1.4.1.13), encoded by 1331059.3.5140_1.peg or 1331059.3.5141_2.peg.
- D-Glutamate <-> L-glutamate in the cytoplasm. glutamate racemase (EC 5.1.1.3), encoded by 1331059.3.5546.peg.
- 1-Pyrroline-5-carboxylate + 2 H2O + NAD+ -> L-glutamate + H+ + NADH in the cytoplasm. 1-pyrroline-5-carboxylate dehydrogenase (EC 1.5.1.12), encoded by L346_RS25065.
- L-Glutamate 5-semialdehyde + H2O + NAD+ -> L-glutamate + 2 H+ + NADH in the cytoplasm. 1-pyrroline-5-carboxylate dehydrogenase (EC 1.5.1.12), encoded by L346_RS25065.

Genes: L346_RS27590, 1331059.3.1503.peg, WP_003084960.1, L346_RS26150, 1331059.3.5055_18.peg, WP_003095365.1, 1331059.3.1249_7.peg, 1331059.3.5631_8.peg, L346_RS12335, 1331059.3.2918.peg, WP_003451144.1, L346_RS31620, L346_RS31615, L346_RS07900, 1331059.3.5546.peg, 1331059.3.5140_1.peg, 1331059.3.5141_2.peg, L346_RS25065